One subsystem of JB_bin_12_pep (JianfengLiu1/Biohydrogen_GEMs_iMeta), a genome-scale metabolic model of an organism or community that the file does not name: 19 reactions.
The model file names no subsystems; reactions are grouped by the subsystem or pathway that their identifiers have in BiGG, VMH, KEGG or MetaCyc, so a group may be only a fragment of its pathway.

1. CO2 transport via diffusion (extracellular to periplasm)
   CO2 [extracellular space] ⇌ CO2 [periplasm]
   Genes: none (spontaneous)
   MetaNetX MNXR96810

2. H2O transport via diffusion (extracellular to periplasm)
   H2O [extracellular space] ⇌ H2O [periplasm]
   Genes: none (spontaneous)
   Rhea 29667, 29668; MetaNetX MNXR98641

3. Methanol transport via diffusion (extracellular to periplasm)
   Methanol [extracellular space] ⇌ Methanol [periplasm]
   Genes: none (spontaneous)
   Rhea 34871, 34872; MetaNetX MNXR101464

4. Ammonia transport via diffusion (extracellular to periplasm)
   Ammonium [extracellular space] ⇌ Ammonium [periplasm]
   Genes: none (spontaneous)
   Rhea 28747, 28748; MetaNetX MNXR101950

5. Oxygen transport via diffusion (extracellular to periplasm)
   O2 [extracellular space] ⇌ O2 [periplasm]
   Genes: none (spontaneous)
   MetaNetX MNXR102090

Boundary reactions, extracellular space, both ways: L-alanine-D-glutamate-meso-2,6-diaminoheptanedioate; L-alanine-D-glutamate-meso-2,6-diaminoheptanedioate-D-alanine; Aminoimidazole-riboside; N-Acetyl-D-glucosamine(anhydrous)N-Acetylmuramic acid; L-Aspartate; Cadmium; Copper; L-Glutamate; L-Homoserine; L-Leucine; Putrescine; Sulfite; L-Threonine; L-Valine.

Subsystem: Transport, Outer Membrane Porin